One subsystem of AGORA2 Escherichia coli P0304777 4, a genome-scale metabolic model of Escherichia coli P0304777 4, version 2.01: 17 reactions and 25 genes.

1. Formate Dehydrogenase, EC 1.2.1.2
   Formate + Nicotinamide adenine dinucleotide -> Carbon dioxide + Nicotinamide adenine dinucleotide - reduced  (cytosol)
   Genes: ECP03047774_RS07870 or (ECP03047774_RS07860 or ECP03047774_RS07855) or ECP03047774_RS07865 or ECP03047774_RS08005 or ECP03047774_RS21120 or ECP03047774_RS21110 or ECP03047774_RS21115 or ECP03047774_RS21130

2. Glycolaldehyde dehydrogenase, EC 1.2.1.21
   glycolaldehyde + Water + Nicotinamide adenine dinucleotide <-> glycolate + 2 proton + Nicotinamide adenine dinucleotide - reduced  (cytosol)
   Genes: ECP03047774_RS07570

3. Glycolate oxidase, EC 1.1.3.15
   glycolate + O2 -> glyoxylate + Hydrogen peroxide  (cytosol)
   Genes: ECP03047774_RS16250 and unknown gene

4. glyoxalate carboligase, EC 4.1.1.47
   2 glyoxylate + proton -> 2-Hydroxy-3-oxopropanoate + Carbon dioxide  (cytosol)
   Genes: ECP03047774_RS02425

5. hydroxypyruvate isomerase, EC 5.3.1.22
   3-hydroxypyruvate <-> 2-Hydroxy-3-oxopropanoate  (cytosol)
   Genes: ECP03047774_RS02430 or ECP03047774_RS14765

6. tartronate semialdehyde reductase irreversible
   2-Hydroxy-3-oxopropanoate + proton + Nicotinamide adenine dinucleotide - reduced -> D-glycerate + Nicotinamide adenine dinucleotide  (cytosol)
   Genes: ECP03047774_RS02435 or ECP03047774_RS17075

7. tartronate semialdehyde reductase, NADP, EC 1.1.1.60
   2-Hydroxy-3-oxopropanoate + proton + Nicotinamide adenine dinucleotide phosphate - reduced <-> D-glycerate + Nicotinamide adenine dinucleotide phosphate  (cytosol)
   Genes: ECP03047774_RS17075 or ECP03047774_RS02435

8. Glyoxylate synthase, reversible, EC 2.3.3.9
   Coenzyme A + proton + L-malate <-> Acetyl-CoA + glyoxylate + Water  (cytosol)
   Genes: 1116166.3.3211_45.peg or 1116166.3.4304_44.peg

9. Glycolate oxidase, EC 1.1.3.15
   glycolate + Ubiquinone-8 -> glyoxylate + Ubiquinol-8  (cytosol)
   Genes: ECP03047774_RS16240 and ECP03047774_RS16250 and ECP03047774_RS16245

10. Glycolate oxidase, EC 1.1.3.15
   glycolate + Menaquinone 8 -> glyoxylate + Menaquinol 8  (cytosol)
   Genes: ECP03047774_RS16245 and ECP03047774_RS16250 and ECP03047774_RS16240

11. Glycolate oxidase, EC 1.1.3.15
   2-Demethylmenaquinone 8 + glycolate -> 2-Demethylmenaquinol 8 + glyoxylate  (cytosol)
   Genes: ECP03047774_RS16240 and ECP03047774_RS16250 and ECP03047774_RS16245

12. lacaldehyde reductase (S-propane-1,2-diol forming), EC 1.1.1.77
   proton + (S)-lactaldehyde + Nicotinamide adenine dinucleotide - reduced <-> (S)-propane-1,2-diol + Nicotinamide adenine dinucleotide  (cytosol)
   Genes: ECP03047774_RS15125

13. Phosphoglycolate Phosphatase, EC 3.1.3.18
   2-phosphonatoglycolate(3-) + Water -> glycolate + hydrogenphosphate  (cytosol)
   Genes: ECP03047774_RS18130

14. (R,R)-tartrate carboxy-lyase (D-glycerate-forming), irreversible
   proton + L-tartrate -> Carbon dioxide + D-glycerate  (cytosol)
   Genes: ECP03047774_RS09640 and ECP03047774_RS09640

15. L(+)-tartrate dehydratase, EC 4.2.1.32
   L-tartrate -> Water + Oxaloacetate  (cytosol)
   Genes: ECP03047774_RS16750 or ECP03047774_RS16745

16. tartrate dehydrogenase, EC 1.1.1.93
   Nicotinamide adenine dinucleotide + L-tartrate <-> proton + Nicotinamide adenine dinucleotide - reduced + Oxaloglycolate  (cytosol)
   Genes: ECP03047774_RS09640 and ECP03047774_RS09640

17. meso-Tartaric acid:NAD+ oxidoreductase, EC 1.1.1.93
   Nicotinamide adenine dinucleotide + meso-Tartrate <-> proton + Nicotinamide adenine dinucleotide - reduced + Oxaloglycolate  (cytosol)
   Genes: ECP03047774_RS09640 and ECP03047774_RS09640

Genes: ECP03047774_RS07870, ECP03047774_RS07860, ECP03047774_RS07855, ECP03047774_RS07865, ECP03047774_RS08005, ECP03047774_RS21120, ECP03047774_RS21110, ECP03047774_RS21115, ECP03047774_RS21130, ECP03047774_RS07570, ECP03047774_RS02425, 1116166.3.3211_45.peg, 1116166.3.4304_44.peg, ECP03047774_RS16250, ECP03047774_RS16240, ECP03047774_RS16245, ECP03047774_RS02430, ECP03047774_RS14765, ECP03047774_RS15125, ECP03047774_RS18130, ECP03047774_RS09640, ECP03047774_RS16750, ECP03047774_RS16745, ECP03047774_RS02435, ECP03047774_RS17075

Subsystem: Glyoxylate and dicarboxylate metabolism